One subsystem of Escherichia coli (bioasp/precursor), a genome-scale metabolic model of Escherichia coli: 5 reactions.
The model file names no subsystems; reactions are grouped by the subsystem or pathway that their identifiers have in BiGG, VMH, KEGG or MetaCyc, so a group may be only a fragment of its pathway.

1. pyridoxal kinase
   pyridoxal => pyridoxal 5'-phosphate  (NA)

2. ATP:pyridoxal 5'-phosphotransferase
   pyridoxamine => pyridoxamine 5'-phosphate  (NA)

3. pyridoxal 5&prime;-phosphate synthase
   pyridoxamine 5'-phosphate => pyridoxal 5'-phosphate  (NA)

4. ATP:pyridoxal 5'-phosphotransferase
   pyridoxine => pyridoxine-5'-phosphate  (NA)

5. pyridoxal 5&prime;-phosphate synthase
   pyridoxine-5'-phosphate => pyridoxal 5'-phosphate  (NA)

Subsystem: pyridoxal 5'-phosphate salvage I